2420313.3 (emmamglass/PATHGENN): Lipopolysaccharide biosynthesis
Organism: Enterococcus sp. FDAARGOS_553
4 reactions and 3 genes.
The model file names no subsystems; reactions are grouped by the subsystem or pathway that their identifiers have in BiGG, VMH, KEGG or MetaCyc, so a group may be only a fragment of its pathway.
The model names genes by KEGG entries, such as lyj:FKV23_08795. These are probably homologs, not this organism's own genes.

- CTP + KDO -> CMP-KDO + PPi + H+ in the cytosol. CTP:3-deoxy-D-manno-octulosonate cytidylyltransferase (EC 2.7.7.38), encoded by lyj:FKV23_08795.
- UDP-2,3-bis(3-hydroxytetradecanoyl)glucosamine + Lipid X <-> Lipid A disaccharide + UDP in the cytosol. Udp-2,3-Bis(3-Hydroxytetradecanoyl)Glucosamine:2,3-Bis-(3-Hydroxytetradecanoyl)-Alpha-D-Glucosaminyl-1-Phosphate 2,3-Bis(3-Hydroxytetradecanoyl)-Glucosaminyltransferase (EC 2.4.1.182), encoded by bacc:BRDCF_p905.
- Sedoheptulose7-phosphate <-> D-Glycero-D-manno-heptose7-phosphate in the cytosol. sedoheptulose 7-phosphate isomerase (EC 5.3.1.28), encoded by hahe:ENC22_21575.
- Sedoheptulose7-phosphate <-> (5R)-5-[(1R)-1-hydroxy-2-(phosphonatooxy)ethyl]-alpha-D-lyxopyranose in the cytosol. D-glycero-alpha-D-manno-heptose 7-phosphate aldose-ketose-isomerase (EC 5.3.1.28), encoded by hahe:ENC22_21575.